Glycine, serine, alanine, and threonine metabolism in an organism or community that the file does not name
Subsystem of panLactobacillus_crispatus (korem-lab/pymgpipe), a genome-scale metabolic model of an organism or community that the file does not name. It holds 11 reactions.

1. L-2-amino-3-oxobutanoate decarboxylation (spontaneous), EC 1.1.1.381
   L-2-amino-3-oxobutanoic acid + H+ -> ammonioacetone + CO2  (cytosol)

2. aspartate kinase, irreversible
   L-aspartate + ATP -> 4-Phospho-L-aspartate + ADP  (cytosol)

3. aspartate-semialdehyde dehydrogenase, EC 1.2.1.11
   L-Aspartate 4-semialdehyde + NADP+ + phosphate <-> 4-Phospho-L-aspartate + H+ + NADPH  (cytosol)

4. choline dehydrogenase, EC 1.1.1, 1.1.1.1
   Choline + NAD+ -> betaine aldehyde + H+ + NADH  (cytosol)

5. Glycine Hydroxymethyltransferase, Reversible, EC 2.1.2.1
   L-serine + 5,6,7,8-Tetrahydrofolate <-> Glycine + H2O + 5,10-Methylenetetrahydrofolate  (cytosol)

6. glycerate dehydrogenase
   H+ + 3-hydroxypyruvate + NADH <-> D-glycerate + NAD+  (cytosol)

7. Glycerate dehydrogenase (NADP)
   H+ + 3-hydroxypyruvate + NADPH <-> D-glycerate + NADP+  (cytosol)

8. homoserine dehydrogenase (NADH)
   L-homoserine + NAD+ <-> L-Aspartate 4-semialdehyde + H+ + NADH  (cytosol)

9. homoserine dehydrogenase (NADPH), EC 1.1.1.3
   L-homoserine + NADP+ <-> L-Aspartate 4-semialdehyde + H+ + NADPH  (cytosol)

10. homoserine kinase, EC 2.7.1.39
   ATP + L-homoserine -> ADP + H+ + O-phosphonato-L-homoserine(2-)  (cytosol)

11. Threonine Synthase, EC 4.2.3.1
   H2O + O-phosphonato-L-homoserine(2-) -> phosphate + L-threonine  (cytosol)